Glycine, serine, alanine, and threonine metabolism in Escherichia coli TW10828
Subsystem of AGORA2 Escherichia coli TW10828, a genome-scale metabolic model of Escherichia coli TW10828, version 2.01. It holds 21 reactions and 26 genes.

- ammonioacetone + H2O + O2 → Hydrogen peroxide + methylglyoxal + Ammonium in the cytosol. Aminoacetone:Oxygen Oxidoreductase (Deaminating) (Flavin-Containing) (EC 1.4.3.21, 1.4.3.4, 1.4.3.6), encoded by TW10828_RS0106615.
- L-aspartate + ATP → 4-Phospho-L-aspartate + ADP in the cytosol. aspartate kinase, irreversible, encoded by 913089.3.1696.peg or 913089.3.4072.peg or 913089.3.891.peg.
- L-Aspartate 4-semialdehyde + NADP+ + phosphate ⇌ 4-Phospho-L-aspartate + H+ + NADPH in the cytosol. aspartate-semialdehyde dehydrogenase (EC 1.2.1.11), encoded by 913089.3.1974_2.peg or 913089.3.2648_2.peg.
- Choline + NAD+ → betaine aldehyde + H+ + NADH in the cytosol. choline dehydrogenase (EC 1.1.1.-, 1.1.1.1), encoded by TW10828_RS0120380.
- betaine aldehyde + H2O + NAD+ → glycine betaine + 2 H+ + NADH in the cytosol. betaine-aldehyde dehydrogenase (EC 1.2.1.8), encoded by TW10828_RS0120385.
- betaine aldehyde + H2O + NADP+ → glycine betaine + 2 H+ + NADPH in the cytosol. betaine-aldehyde dehydrogenase (EC 1.2.1.8), encoded by TW10828_RS0120385.
- L-homoserine + NAD+ ⇌ L-Aspartate 4-semialdehyde + H+ + NADH in the cytosol. homoserine dehydrogenase (NADH) (EC 1.1.1.3), encoded by 913089.3.4072_1.peg or 913089.3.891_1.peg.
- L-homoserine + NADP+ ⇌ L-Aspartate 4-semialdehyde + H+ + NADPH in the cytosol. homoserine dehydrogenase (NADPH) (EC 1.1.1.3), encoded by 913089.3.4072.peg or 913089.3.891.peg.
- ATP + L-homoserine → ADP + H+ + O-phosphonato-L-homoserine(2-) in the cytosol. homoserine kinase (EC 2.7.1.39), encoded by 913089.3.892_6.peg.
- H2O + O-phosphonato-L-homoserine(2-) → phosphate + L-threonine in the cytosol. Threonine Synthase (EC 4.2.3.1), encoded by 913089.3.893.peg.
- L-threonine → Acetaldehyde + Glycine in the cytosol. Threonine aldolase, encoded by 913089.3.4128.peg.
- Glycine + H+ + Lipoylprotein → S-Aminomethyldihydrolipoylprotein + CO2 in the cytosol. glycine-cleavage complex (EC 1.4.4.2), encoded by TW10828_RS0118070.
- S-Aminomethyldihydrolipoylprotein + 5,6,7,8-Tetrahydrofolate → Dihydrolipolprotein + 5,10-Methylenetetrahydrofolate + Ammonium in the cytosol. glycine cleavage complex (EC 2.1.2.10), encoded by TW10828_RS0118060 and TW10828_RS0118065.
- Dihydrolipolprotein + NAD+ → H+ + Lipoylprotein + NADH in the cytosol. glycine-cleavage complex (EC 1.8.1.4), encoded by TW10828_RS0115720 or (TW10828_RS0118065 and TW10828_RS0118070) or (TW10828_RS0118065 and unknown genes.
- L-serine + 5,6,7,8-Tetrahydrofolate ⇌ Glycine + H2O + 5,10-Methylenetetrahydrofolate in the cytosol. Glycine Hydroxymethyltransferase, Reversible (EC 2.1.2.1), encoded by 913089.3.2186.peg.
- Acetyl-CoA + Glycine ⇌ L-2-amino-3-oxobutanoic acid + CoA in the cytosol. glycine C-acetyltransferase (EC 2.3.1.29), encoded by 913089.3.4222_5.peg or 913089.3.955_4.peg.
- NAD+ + L-threonine → L-2-amino-3-oxobutanoic acid + H+ + NADH in the cytosol. L-threonine dehydrogenase (EC 1.1.1.103), encoded by 913089.3.954.peg.
- L-threonine → 2-Oxobutanoate + Ammonium in the cytosol. L-Threonine Deaminase (EC 4.3.1.19), encoded by 913089.3.1116_2.peg or 913089.3.1607_3.peg.
- 3-phosphonatooxypyruvate(3-) + L-glutamate → 2-Oxoglutarate + O-Phospho-L-serine in the cytosol. Phosphoserine Transaminase (EC 2.6.1.52), encoded by 913089.3.4610_2.peg.
- H2O + O-Phospho-L-serine → phosphate + L-serine in the cytosol. Phosphoserine Phosphatase (L-Serine) (EC 3.1.3.3), encoded by 913089.3.875_4.peg.
- D-serine → Ammonium + Pyruvate in the cytosol. d_Serine deaminase (EC 4.3.1.18), encoded by TW10828_RS0110215.

Genes: TW10828_RS0106615, 913089.3.1974_2.peg, 913089.3.2648_2.peg, 913089.3.1696.peg, 913089.3.4072.peg, 913089.3.891.peg, TW10828_RS0120385, TW10828_RS0120380, TW10828_RS0118070, TW10828_RS0118060, TW10828_RS0118065, TW10828_RS0115720, 913089.3.2186.peg, 913089.3.4222_5.peg, 913089.3.955_4.peg, 913089.3.4072_1.peg, 913089.3.891_1.peg, 913089.3.892_6.peg, 913089.3.4610_2.peg, 913089.3.875_4.peg, TW10828_RS0110215, 913089.3.4128.peg, 913089.3.954.peg, 913089.3.1116_2.peg, 913089.3.1607_3.peg, 913089.3.893.peg